One subsystem of Leaf33 (apachecolab/GEM-Generation-Pipeline), a genome-scale metabolic model of an organism or community that the file does not name: 14 reactions and 13 genes.

1. Acetyl-CoA C-acetyltransferase, EC 2.3.1.9
   2 Acetyl-CoA ⇌ Acetoacetyl-CoA + CoA  (cytosol)
   Genes: WP_056422079.1 or WP_056423340.1 or WP_056425533.1
   Rhea 21036, 21037; KEGG R00238; MetaNetX MNXR190494

2. 3 hydroxyacyl CoA dehydrogenase  acetoacetyl CoA, EC 1.1.1.35
   Acetoacetyl-CoA + H+ + NADH ⇌ S 3 Hydroxybutyryl CoA + NAD+  (cytosol)
   Genes: WP_056426489.1
   Rhea 30799, 30800; MetaNetX MNXR145158

3. Anthranilate synthase, EC 4.1.3.27
   Chorismate + L-Glutamine → Anthranilate + L-Glutamate + H+ + Pyruvate  (cytosol)
   Genes: WP_056425397.1 or WP_056425577.1 or (WP_056425397.1 and WP_056425577.1)
   Rhea 21732, 21733; KEGG R00986; MetaNetX MNXR95843

4. Anthranilate phosphoribosyltransferase, EC 2.4.2.18
   Anthranilate + 5-Phospho-alpha-D-ribose 1-diphosphate → Diphosphate + N-(5-Phospho-D-ribosyl)anthranilate  (cytosol)
   Genes: WP_056425400.1
   Rhea 11768, 11769; KEGG R01073; MetaNetX MNXR190678

5. Phosphoribosylanthranilate isomerase (irreversible), EC 5.3.1.24
   N-(5-Phospho-D-ribosyl)anthranilate → 1-(2-Carboxyphenylamino)-1-deoxy-D-ribulose 5-phosphate  (cytosol)
   Genes: WP_056424668.1
   Rhea 21540, 21541; KEGG R03509; MetaNetX MNXR103156

6. Indole-3-glycerol-phosphate synthase, EC 4.1.1.48
   1-(2-Carboxyphenylamino)-1-deoxy-D-ribulose 5-phosphate + H+ → C'-(3-Indolyl)-glycerol 3-phosphate + CO_2 + H_2O  (cytosol)
   Genes: WP_056425403.1
   Rhea 23476, 23477; KEGG R03508; MetaNetX MNXR145290

7. Tryptophan synthase (indoleglycerol phosphate), EC 4.2.1.20
   C'-(3-Indolyl)-glycerol 3-phosphate + L-Serine → Glyceraldehyde 3-phosphate + H_2O + L-Tryptophan  (cytosol)
   Genes: WP_056424664.1
   Rhea 10532, 10533; MetaNetX MNXR146413

8. Tryptophan synthase (indoleglycerol phosphate), EC 4.1.2.8, 4.2.1.20
   C'-(3-Indolyl)-glycerol 3-phosphate → Glyceraldehyde 3-phosphate + Indole  (cytosol)
   Genes: WP_056424661.1 and WP_056424664.1
   Rhea 14081, 14082; MetaNetX MNXR151535

9. Tryptophan synthase (indole), EC 4.2.1.122, 4.2.1.20
   Indole + L-Serine → H_2O + L-Tryptophan  (cytosol)
   Genes: WP_056424664.1 or (WP_056424661.1 and WP_056424664.1)
   Rhea 26434, 26435; KEGG R00674; MetaNetX MNXR146597

10. Anthranilate synthase 2, EC 4.1.3.27
   Chorismate + Ammonium → Anthranilate + H_2O + H+ + Pyruvate  (cytosol)
   Genes: WP_056425577.1 or (WP_056425397.1 and WP_056425577.1)
   KEGG R00985; MetaNetX MNXR152986

11. Glutaryl-CoA dehydrogenase (citosol), EC 1.3.8.6, 1.3.99.7
   FAD + Glutaryl-CoA mitochondria + H+ → Crotonoyl-CoA + CO_2 + FADH2  (cytosol)
   Genes: WP_056422780.1
   Rhea 13389, 13390; KEGG R02487; MetaNetX MNXR192594

12. 3-hydroxyacyl-CoA dehydrogenase (acetoacetyl-CoA), EC 1.1.1.35
   (S)-3-Hydroxybutanoyl-CoA + NAD+ → Acetoacetyl-CoA + H+ + NADH  (cytosol)
   Genes: WP_056426489.1
   Rhea 30799, 30800; KEGG R01975; MetaNetX MNXR189650

13. 3-hydroxyacyl-CoA dehydrogenase (3-oxooctadecanoyl-CoA), peroxisomal, EC 1.1.1.35
   3-Oxooctadecanoyl-CoA + H+ + NADH ⇌ (S)-3-Hydroxyoctadecanoyl-CoA + NAD+  (cytosol)
   Genes: WP_056426489.1
   MetaNetX MNXR188212

14. 3-hydroxyacyl-CoA dehydrogenase (3-oxooctadecanoyl-CoA), EC 1.1.1.35
   (S)-3-Hydroxyoctadecanoyl-CoA + NAD+ → 3-Oxooctadecanoyl-CoA + H+ + NADH  (cytosol)
   Genes: WP_056423511.1
   MetaNetX MNXR188212

Subsystem: Tryptophan metabolism